Lachnoclostridium_1 (cgj-tang/MAMBO_MCMC_run): Streptomycin biosynthesis
Organism: an organism or community that the file does not name
4 reactions and 6 genes.
The model file names no subsystems; reactions are grouped by the subsystem or pathway that their identifiers have in BiGG, VMH, KEGG or MetaCyc, so a group may be only a fragment of its pathway.

reaction | equation | compartment | EC | gene rule | PMID
rxn01675_c0: dTTP:alpha-D-glucose-1-phosphate thymidylyltransferase | Glucose-1-phosphate + TTP <=> PPi + dTDPglucose | cytosol_0 | 2.7.7.24 | kb|g.1050.peg.3538 | -
rxn01997_c0: dTDPglucose 4,6-hydro-lyase | dTDPglucose => H2O + dTDP-4-oxo-6-deoxy-D-glucose | cytosol_0 | 4.2.1.46 | (kb|g.1050.peg.3672) or (kb|g.1050.peg.349) or (kb|g.1050.peg.2959) | -
rxn02000_c0: dTDP-4-dehydro-6-deoxy-D-glucose 3,5-epimerase | dTDP-4-oxo-6-deoxy-D-glucose <=> dTDP-4-oxo-L-rhamnose | cytosol_0 | 5.1.3.13 | kb|g.1050.peg.3762 | -
rxn02003_c0: dTDP-6-deoxy-L-mannose:NADP+ 4-oxidoreductase | NADP + dTDP-rhamnose <=> NADPH + H+ + dTDP-4-oxo-L-rhamnose | cytosol_0 | 1.1.1.133 | kb|g.1050.peg.3749 | -